L_acidophilus_NCFM (cumbof/muODE): reductive glycine pathway of autotrophic CO2 fixation
Organism: an organism or community that the file does not name
9 reactions and 7 genes.

- ATP + CoA + Acetate => PPi + H+ + AMP + Acetyl-CoA in the cytosol. Acetate:CoA ligase (AMP-forming) (EC 6.2.1.1), no gene assigned.
- ATP + Acetate <=> ADP + Acetylphosphate in the cytosol. ATP:acetate phosphotransferase (EC 2.7.2.1), encoded by NC_006814_3_1411 or NC_006814_3_1778 or NC_006814_3_445 or NC_006814_3_704.
- ATP + Acetate => PPi + Acetyl adenylate in the cytosol. ATP:acetate adenylyltransferase (EC 6.2.1.1), no gene assigned.
- CoA + Acetyl adenylate => H+ + AMP + Acetyl-CoA in the cytosol. acetyl adenylate:CoA acetyltransferase (EC 6.2.1.1), no gene assigned.
- ATP + Tetrahydrofolate + Formate => Phosphate + ADP + 10-Formyltetrahydrofolate in the cytosol. Formate:tetrahydrofolate ligase (ADP-forming) (EC 6.3.4.3), encoded by NC_006814_3_1092 or NC_006814_3_1480.
- H2O + 5-10-Methenyltetrahydrofolate <=> H+ + 10-Formyltetrahydrofolate in the cytosol. 5,10-Methenyltetrahydrofolate 5-hydrolase(decyclizing) (EC 3.5.4.9), encoded by NC_006814_3_1257.
- NAD + Glycine + Tetrahydrofolate => CO2 + NADH + NH3 + 5-10-Methylenetetrahydrofolate in the cytosol. glycine synthase (EC 1.8.1.4), no gene assigned.
- NADP + 5-10-Methylenetetrahydrofolate <=> NADPH + 5-10-Methenyltetrahydrofolate in the cytosol. 5,10-methylenetetrahydrofolate:NADP+ oxidoreductase (EC 1.5.1.5), encoded by NC_006814_3_1257.
- ATP + Propionate <=> ADP + Propionyl phosphate in the cytosol. ATP:propanoate phosphotransferase (EC 2.7.2.15, 2.7.2.1), encoded by NC_006814_3_1411 or NC_006814_3_1778 or NC_006814_3_445 or NC_006814_3_704.